Bacteroides fragilis 638R (cgj-tang/MAMBO_MCMC_run): Glycine, serine, alanine, and threonine metabolism
Organism: Bacteroides fragilis 638R
4 reactions and 7 genes.
The model file names no subsystems; reactions are grouped by the subsystem or pathway that their identifiers have in BiGG, VMH, KEGG or MetaCyc, so a group may be only a fragment of its pathway.

1. aspartate kinase, irreversible
   L-aspartate(1-) + ATP -> 4-Phospho-L-aspartate + ADP  (cytosol)
   Genes: 862962.26.peg.2984 or 862962.26.peg.4252 or 862962.26.peg.588 or 862962.26.peg.623

2. homoserine dehydrogenase (NADH), EC 1.1.1.3
   L-homoserine + NAD+ <-> L-Aspartate 4-semialdehyde + H+ + NADH  (cytosol)
   Genes: 862962.26.peg.623

3. 3-Phospho-D-glycerateNAD+ 2-oxidoreductase, EC 1.1.1.95
   3-Phospho-D-glycerate + NAD+ <-> 3-phosphonatooxypyruvate(3-) + H+ + NADH  (cytosol)
   Genes: 862962.26.peg.1940 or 862962.26.peg.2177

4. Threonine Aldolase, EC 4.1.2.5
   L-threonine <-> acetaldehyde + Glycine  (cytosol)
   Genes: 862962.26.peg.3355

Genes: 862962.26.peg.2984, 862962.26.peg.4252, 862962.26.peg.588, 862962.26.peg.623, 862962.26.peg.1940, 862962.26.peg.2177, 862962.26.peg.3355